Naphthalene degradation - Xanthomonas campestris pv. campestris 8004
KEGG pathway xcb00626
Organism: Xanthomonas campestris pv. campestris 8004 (Prokaryotes > Bacteria > other Gammaproteobacteria > Xanthomonas)
The steps and any description are KEGG's general ones. This genome's genes are matched to them by orthology.
Class: Metabolism > Xenobiotics biodegradation and metabolism

Reactions
- 1-Hydroxymethylnaphthalene => 1-Naphthaldehyde. 1-Hydroxymethylnaphthalene + NAD+ <=> 1-Naphthaldehyde + NADH + H+ (R06917, EC 1.1.1.1). Catalysed by S-(hydroxymethyl)glutathione dehydrogenase / alcohol dehydrogenase: XC_0775, XC_0686.
- (2-Naphthyl)methanol => 2-Naphthaldehyde. (2-Naphthyl)methanol + NAD+ <=> 2-Naphthaldehyde + NADH + H+ (R06927, EC 1.1.1.1). Catalysed by S-(hydroxymethyl)glutathione dehydrogenase / alcohol dehydrogenase: XC_0775, XC_0686.
